Drug metabolism in Helicobacter pylori Hp P 13
Subsystem of AGORA2 Helicobacter pylori Hp P 13, a genome-scale metabolic model of Helicobacter pylori Hp P 13, version 2.01. It holds 4 reactions and 1 gene.
Reactions are grouped by the subsystem they have in other AGORA2 strains.

1. Chloramphenicol Microbiota nitroreduction
   Chloramphenicol + H+ + NADPH <-> H2O + NADP+ + Nitrosochloramphenicol  (cytoplasm)
   Genes: 992079.3.889.peg

2. Cytochrome Cbb3 oxidase (Ubiquinol), periplasmatic
   4 H+ [cytoplasm] + 0.5 O2 [cytoplasm] + Ubiquinol-8 [cytoplasm] -> H2O [cytoplasm] + 4 H+ [periplasm] + Ubiquinone-8 [cytoplasm]

3. Clonazepam Microbiota nitroreduction
   Clonazepam + 3 H+ + 3 NADPH <-> 7-Aminoclonazepam + 2 H2O + 3 NADP+  (cytoplasm)
   Genes: 992079.3.889.peg

4. Nitrazepam Microbiota nitroreduction
   3 H+ + 3 NADPH + Nitrazepam, Benzalin, Neozepam <-> 7-Amino Nitrozepam + 2 H2O + 3 NADP+  (cytoplasm)
   Genes: 992079.3.889.peg